# Carbon fixation in photosynthetic organisms - Alteromonas sp. OM2203
KEGG pathway altz00710
Organism: Alteromonas sp. OM2203 (Prokaryotes > Bacteria > other Gammaproteobacteria > Alteromonas)
Derived from the reference map by orthology, which does not show that the pathway is active here.
Only part of this genome's gene assignments is listed here.
Class: Metabolism > Energy metabolism

[CAM (Crassulacean acid metabolism), dark (module M00168, complete in this genome)]
(1) Phosphoenolpyruvate + CO2 => Oxaloacetate. Orthophosphate + Oxaloacetate <=> H2O + Phosphoenolpyruvate + CO2 (R00345, EC 4.1.1.31). Catalysed by phosphoenolpyruvate carboxylase: ppc (ACM0P2_16835).
(2) Oxaloacetate => (S)-Malate. (S)-Malate + NAD+ <=> Oxaloacetate + NADH + H+ (R00342, EC 1.1.1.37). Catalysed by malate dehydrogenase: mdh (ACM0P2_16850).

[Further reactions]
- D-Glyceraldehyde 3-phosphate <=> Glycerone phosphate (R01015, EC 5.3.1.1). Catalysed by triosephosphate isomerase (TIM): tpiA (ACM0P2_09405).
- D-Fructose 1,6-bisphosphate => D-Fructose 6-phosphate. D-Fructose 1,6-bisphosphate + H2O <=> D-Fructose 6-phosphate + Orthophosphate (R00762, EC 3.1.3.11). Catalysed by fructose-1,6-bisphosphatase I: ACM0P2_01035.
- D-Fructose 6-phosphate + D-Glyceraldehyde 3-phosphate <=> D-Erythrose 4-phosphate + D-Xylulose 5-phosphate (R01067, EC 2.2.1.1). Catalysed by transketolase: tkt (ACM0P2_04100).
- D-Erythrose 4-phosphate + D-Fructose 6-phosphate => Sedoheptulose 7-phosphate + D-Glyceraldehyde 3-phosphate. Sedoheptulose 7-phosphate + D-Glyceraldehyde 3-phosphate <=> D-Erythrose 4-phosphate + D-Fructose 6-phosphate (R08575, EC 2.2.1.2). Catalysed by transaldolase: tal (ACM0P2_15120).
- Sedoheptulose 7-phosphate + D-Glyceraldehyde 3-phosphate <=> D-Ribose 5-phosphate + D-Xylulose 5-phosphate (R01641, EC 2.2.1.1). Catalysed by transketolase: tkt.
- D-Ribose 5-phosphate <=> D-Ribulose 5-phosphate (R01056, EC 5.3.1.6). Catalysed by ribose 5-phosphate isomerase A: rpiA (ACM0P2_14670).

[Modules complete in this genome]
- CAM (Crassulacean acid metabolism), dark (M00168)
